One subsystem of universe_grampos (cdanielmachado/carveme), a genome-scale metabolic model of an organism or community that the file does not name: 6 reactions.
The model file names no subsystems; reactions are grouped by the subsystem or pathway that their identifiers have in BiGG, VMH, KEGG or MetaCyc, so a group may be only a fragment of its pathway.

1. 2-dehydropantoate formaldehyde-lyase (3-methyl-2-oxobutanoate-forming), EC 2.1.2.11, 4.1.2.12
   2-Dehydropantoate <=> 3-Methyl-2-oxobutanoate + Formaldehyde  (cytosol)

2. GCOADH
   Flavin adenine dinucleotide oxidized + Glutaryl-CoA => Flavin adenine dinucleotide reduced + Glutaconyl-CoA  (cytosol)

3. Pantoate---beta-alanine ligase, EC 6.3.2.1
   Beta-Alanine + ATP + (R)-Pantoate => AMP + H+ + (R)-Pantothenate + Diphosphate  (cytosol)

4. PNCDC_1
   H+ + N-Pantothenoylcysteine <=> CO2 + Pantetheine  (cytosol)

5. ACPPD
   H2O + Holo[acp] => Apo[acp] + 2 H+ + Pantetheine 4'-phosphate  (cytosol)

6. HACPS
   Apo[acp] + Coenzyme A => Holo[acp] + Adenosine 3',5'-bisphosphate  (cytosol)

Subsystem: Pantothenate and CoA biosynthesis